One subsystem of KBase model GCF_000018665.1, a genome-scale metabolic model of Delftia acidovorans SPH-1: 11 reactions and 12 genes.
The model file names no subsystems; reactions are grouped by the subsystem or pathway that their identifiers have in BiGG, VMH, KEGG or MetaCyc, so a group may be only a fragment of its pathway.

1. 2-Methyl-3-oxopropanoate:NAD+ oxidoreductase (CoA-propanoylating), EC 1.2.1.27
   NAD + CoA + 3-Oxo-2-methylpropanoate <=> NADH + CO2 + Propionyl-CoA  (cytosol)
   Genes: DACI_RS04980 or DACI_RS18580

2. propanoyl-CoA:oxaloacetate C-propanoyltransferase (thioester-hydrolysing, 1-carboxyethyl-forming), EC 2.3.3.5, 4.1.3.31
   H2O + Oxaloacetate + Propionyl-CoA => CoA + H+ + 2-Methylcitrate  (cytosol)
   Genes: prpC

3. 2-Hydroxybutane-1,2,3-tricarboxylate hydro-lyase, EC 4.2.1.79
   2-Methylcitrate <=> H2O + cis-2-Methylaconitate  (cytosol)
   Genes: acnD and acnD

4. (2S,3R)-3-Hydroxybutane-1,2,3-tricarboxylate hydro-lyase, EC 4.2.1.99
   Methylisocitrate <=> H2O + cis-2-Methylaconitate  (cytosol)
   Genes: DACI_RS12205 and acnB

5. propanoyl-CoA:phosphate propanoyltransferase, EC 2.3.1.-, 2.3.1.222, 2.3.1.8
   Phosphate + Propionyl-CoA <=> CoA + Propionyl phosphate  (cytosol)
   Genes: DACI_RS09945 and DACI_RS03855

6. ATP:propanoate phosphotransferase, EC 2.7.2.1, 2.7.2.15
   ATP + Propionate <=> ADP + Propionyl phosphate  (cytosol)
   Genes: DACI_RS03850

7. Propanoate:CoA ligase (ADP-forming), EC 6.2.1.13
   ATP + CoA + Propionate <=> ADP + Phosphate + Propionyl-CoA  (cytosol)
   Genes: acs and DACI_RS19875 and acs

8. glycerone-phosphate phosphate-lyase (methylglyoxal-forming), EC 4.2.3.3
   Glycerone-phosphate => Phosphate + 2-Oxopropanal  (cytosol)
   Genes: DACI_RS26010

9. ATP:propanoate adenylyltransferase, EC 6.2.1.1, 6.2.1.17
   PPi + Propionyladenylate => ATP + Propionate  (cytosol)
   Genes: acs and acs

10. Propionyladenylate:CoA propionyltransferase, EC 6.2.1.1, 6.2.1.17
   CoA + Propionyladenylate => AMP + H+ + Propionyl-CoA  (cytosol)
   Genes: acs and acs

11. (S)-methylmalonyl-CoA carboxy-lyase (propanoyl-CoA-forming), EC 4.1.1.41, 4.1.1.94, 7.2.4.3
   H+ + D-methylmalonyl-CoA => CO2 + Propionyl-CoA  (cytosol)

Genes: DACI_RS04980, DACI_RS18580, prpC, DACI_RS26010, DACI_RS09945, DACI_RS03855, acs, DACI_RS19875, acnD, DACI_RS03850, DACI_RS12205, acnB

Subsystem: Propanoate metabolism